Pathway: Nitrogen cycle - Bacillus pseudomycoides 219298
KEGG pathway bmyc01310
Organism: Bacillus pseudomycoides 219298 (Prokaryotes > Bacteria > Bacilli > Bacillus)
The steps and any description are KEGG's general ones. This genome's genes are matched to them by orthology.
Class: Pathway map

## Assimilatory nitrate reduction, nitrate => ammonia (module M00531, partly present)
1) Nitrate => Nitrite. Nitrite + Acceptor + H2O <=> Nitrate + Reduced acceptor (R00798, EC 1.7.99.-). Catalysed by nitrate reductase / nitrite oxidoreductase, alpha subunit: DJ92_1820; nitrate reductase / nitrite oxidoreductase, beta subunit: narH (DJ92_1821); nitrate reductase gamma subunit: narI (DJ92_1823).
2) Nitrite => Ammonia. Ammonia + 2 H2O + 6 Oxidized ferredoxin <=> Nitrite + 6 Reduced ferredoxin + 6 H+ (R00790, EC 1.7.7.1). Catalysed by ferredoxin-nitrite reductase: DJ92_4074. Alternatively: Ammonia + 3 NAD+ + 2 H2O <=> Nitrite + 3 NADH + 3 H+ (R00787, EC 1.7.1.4). Catalysed by nitrite reductase [NAD(P)H] small subunit: nirD (DJ92_2806); nitrite reductase [NAD(P)H] large subunit: nirB (DJ92_2807). Alternatively: Ammonia + 3 NADP+ + 2 H2O <=> Nitrite + 3 NADPH + 3 H+ (R00789, EC 1.7.1.4). Catalysed by nitrite reductase [NAD(P)H] small subunit: nirD; nitrite reductase [NAD(P)H] large subunit: nirB.

## Further reactions
Nitrate => Nitrite. Nitrate + Hydroquinone <=> Nitrite + Quinone + H2O (R09497, EC 1.7.5.1). Catalysed by nitrate reductase / nitrite oxidoreductase, alpha subunit: DJ92_1820; nitrate reductase / nitrite oxidoreductase, beta subunit: narH; nitrate reductase gamma subunit: narI.
